Starch and sucrose metabolism in an organism or community that the file does not name
Subsystem of SRR9274829.asm1 (Gibbons-Lab/2021_microbiome_course_data), a genome-scale metabolic model of an organism or community that the file does not name. It holds 13 reactions and 12 genes.
The model file names no subsystems; reactions are grouped by the subsystem or pathway that their identifiers have in BiGG, VMH, KEGG or MetaCyc, so a group may be only a fragment of its pathway.

1. Beta-glucosidase, EC 3.2.1.21, 3.2.1.74
   Cellobiose + H2O ⇌ 2 D-Glucose  (cytosol)
   Genes: k141_17_34 or k141_19_8

2. Maltose 6  phosphate glucosidase, EC 3.2.1.122
   H2O + Maltose 6'-phosphate ⇌ D-Glucose 6-phosphate + D-Glucose  (cytosol)

3. FFSD_2
   H2O + Sucrose 6-phosphate → Beta-D-fructose + D-Glucose 6-phosphate  (cytosol)
   Genes: k141_47_23

4. Glycogen synthase  ADPGlc   4 units
   4 ADPglucose → 4 ADP + Glycogen 4 units linear glucan + 4 H+  (cytosol)

5. 1 4 alpha glucan branching enzyme  glyg4n   bglyg4n
   Glycogen 4 units linear glucan → Branching glycogen 4 units  (cytosol)
   Genes: k141_27_82

6. Glycogen phosphorylase  4 units
   Branching glycogen 4 units + 4 Phosphate → 4 D-Glucose 1-phosphate  (cytosol)
   Genes: k141_24_26

7. Glycogen debranching enzyme  bglyg4n   glyg4n
   Branching glycogen 4 units → Glycogen 4 units linear glucan  (cytosol)
   Genes: k141_27_99

8. Glycogen phosphorylase  4 units
   Glycogen 4 units linear glucan + 4 Phosphate → 4 D-Glucose 1-phosphate  (cytosol)
   Genes: k141_24_26

9. Isoamylase
   Branching glycogen 4 units + H2O → Maltotetraose  (cytosol)
   Genes: k141_27_99

10. RXN-12960
   ATP + Maltose ⇌ ADP + H+ + Alpha-maltose 1-phosphate  (cytosol)

11. Maltosyltransferase  4 units specific
   2 Alpha-maltose 1-phosphate → Glycogen 4 units linear glucan + 2 Phosphate  (cytosol)
   Genes: k141_32_138

12. Alpha glucosidase, EC 3.2.1.20
   H2O + Maltose → 2 D-Glucose  (cytosol)
   Genes: k141_35_26 or k141_47_68 or k141_7_3 or k141_7_5

13. MNXR86162
   Maltose + Phosphate → H2O + Maltose 6'-phosphate  (cytosol)
   Genes: k141_5_9

Genes: k141_17_34, k141_19_8, k141_47_23, k141_27_82, k141_24_26, k141_27_99, k141_35_26, k141_47_68, k141_7_3, k141_7_5, k141_32_138, k141_5_9